A KEGG organism pathway
Organism: Paenarthrobacter sp. YJN-5 (Prokaryotes > Bacteria > Actinomycetota > Paenarthrobacter)
Projected from a reference pathway through KEGG orthologs, so not all of it need apply to this organism.
Only part of this genome's gene assignments is listed here.

## Reactions
3-Methyl-2-oxobutanoic acid => 2-Dehydropantoate. 5,10-Methylenetetrahydrofolate + 3-Methyl-2-oxobutanoic acid + H2O <=> Tetrahydrofolate + 2-Dehydropantoate (R01226, EC 2.1.2.11). Catalysed by 3-methyl-2-oxobutanoate hydroxymethyltransferase: panB (HMI59_13260).
Pantetheine 4'-phosphate <=> Dephospho-CoA. ATP + Pantetheine 4'-phosphate <=> Diphosphate + Dephospho-CoA (R03035, EC 2.7.7.3). Catalysed by pantetheine-phosphate adenylyltransferase: coaD (HMI59_08685).
L-Valine <=> 3-Methyl-2-oxobutanoic acid. L-Valine + 2-Oxoglutarate <=> 3-Methyl-2-oxobutanoic acid + L-Glutamate (R01214, EC 2.6.1.42). Catalysed by branched-chain amino acid aminotransferase: HMI59_08565.
Pyruvate => (S)-2-Acetolactate. (S)-2-Acetolactate + CO2 <=> 2 Pyruvate (R00226, EC 2.2.1.6). Catalysed by acetolactate synthase I/II/III large subunit: HMI59_17890; acetolactate synthase I/III small subunit: ilvN (HMI59_08510).
(S)-2-Acetolactate => (R)-2,3-Dihydroxy-3-methylbutanoate. (R)-2,3-Dihydroxy-3-methylbutanoate + NADP+ <=> (S)-2-Acetolactate + NADPH + H+ (R04439, EC 1.1.1.86). Catalysed by ketol-acid reductoisomerase: ilvC (HMI59_08515).
(R)-2,3-Dihydroxy-3-methylbutanoate => 3-Methyl-2-oxobutanoic acid. (R)-2,3-Dihydroxy-3-methylbutanoate <=> 3-Methyl-2-oxobutanoic acid + H2O (R04441, EC 4.2.1.9). Catalysed by dihydroxy-acid dehydratase: ilvD (HMI59_08500), ilvD (HMI59_18455).

The pathway described above: Pantothenate and CoA biosynthesis - Paenarthrobacter sp. YJN-5
KEGG pathway payj00770
Class: Metabolism > Metabolism of cofactors and vitamins

## Modules complete in this genome
Valine/isoleucine biosynthesis, pyruvate => valine / 2-oxobutanoate => isoleucine (M00019)
Coenzyme A biosynthesis, pantothenate => CoA (M00120)
